Purine metabolism in an organism or community that the file does not name
Subsystem of lane121s003978_shovill (franciscozorrilla/soil_auxo), a genome-scale metabolic model of an organism or community that the file does not name. It holds 4 reactions and 4 genes.
The model file names no subsystems; reactions are grouped by the subsystem or pathway that their identifiers have in BiGG, VMH, KEGG or MetaCyc, so a group may be only a fragment of its pathway.

reaction | equation | compartment | EC | gene rule | PMID
DADNK: Deoxyadenosine kinase | ATP + Deoxyadenosine → ADP + DAMP + H+ | cytosol | 2.7.1.145, 2.7.1.74, 2.7.1.76 | contig00041_9 | -
DGNSK: Deoxyguanosine kinase | ATP + Deoxyguanosine → ADP + DGMP + H+ | cytosol | 2.7.1.113, 2.7.1.145, 2.7.1.74 | contig00041_8 | -
GNNUC: Ribosylpyrimidine nucleosidase | Guanosine + H2O → Guanine + D-Ribose | cytosol | 3.2.2.1, 3.2.2.8 | contig00001_171 | -
NDPK9: Nucleoside diphosphate kinase  ATPIDP | ATP + IDP ⇌ ADP + ITP | cytosol | 2.7.4.6 | contig00004_317 | -

Genes: contig00041_9, contig00041_8, contig00001_171, contig00004_317